KBase model GCF_900078695.1: Transport, extracellular
Organism: Bordetella trematum
4 reactions and 4 genes.
The model file names no subsystems; reactions are grouped by the subsystem or pathway that their identifiers have in BiGG, VMH, KEGG or MetaCyc, so a group may be only a fragment of its pathway.

1. L-lactate reversible transport via proton symport (rxn05602_c0)
   H+ [extracellular space] + L-Lactate [extracellular space] ⇌ H+ [cytosol] + L-Lactate [cytosol]
   Genes: A6744_RS14365

2. L-lysine reversible transport via proton symport (rxn09674_c0)
   L-Lysine [extracellular space] + H+ [extracellular space] ⇌ L-Lysine [cytosol] + H+ [cytosol]
   Genes: A6744_RS09385 and A6744_RS09390

3. phosphate transport in/out via three Na+ symporter (rxn05313_c0), EC 2.A.58.-.-
   Phosphate [extracellular space] + 3 Na+ [extracellular space] ⇌ Phosphate [cytosol] + 3 Na+ [cytosol]
   Genes: A6744_RS19995

4. calcium transport in/out via proton antiporter (rxn05514_c0), EC 2.A.19.-.-
   Ca2+ [extracellular space] + H+ [cytosol] → Ca2+ [cytosol] + H+ [extracellular space]